GCA_003479805.1 (dienerlab/2026_strain_course): PWY-8184
Organism: an organism or community that the file does not name
3 reactions and 1 gene.

1. L-Leucine:2-oxoglutarate aminotransferase, EC 2.6.1.42
   2-Oxoglutarate + L-Leucine <-> L-Glutamate + 4MOP  (cytosol)
   Genes: QUHV01000001_1_34
   KEGG R01090; MetaNetX MNXR96229

2. L-Valine:2-oxoglutarate aminotransferase, EC 2.6.1.42
   2-Oxoglutarate + L-Valine <-> L-Glutamate + 3-Methyl-2-oxobutanoate  (cytosol)
   Genes: QUHV01000001_1_34
   KEGG R01214; MetaNetX MNXR96230

3. L-Isoleucine:2-oxoglutarate aminotransferase, EC 2.6.1.42
   2-Oxoglutarate + L-Isoleucine <-> L-Glutamate + 3MOP  (cytosol)
   Genes: QUHV01000001_1_34
   KEGG R02199; MetaNetX MNXR96228